PHAs Metabolism in Dorea formicigenerans ATCC 27755
Subsystem of EMBL GEMs Dorea formicigenerans ATCC 27755, a genome-scale metabolic model of Dorea formicigenerans ATCC 27755. It holds 10 reactions and 1 gene.
The model file names no subsystems; reactions are grouped by the subsystem or pathway that their identifiers have in BiGG, VMH, KEGG or MetaCyc, so a group may be only a fragment of its pathway.

reaction | equation | compartment | EC | gene rule | PMID
3HAACOAT100: 3 Hydroxyacyl ACPCoA Transacylase | (R)-3-Hydroxydecanoyl-[acyl-carrier protein] + CoA <-> Acyl carrier protein + (R)-Hydroxydecanoyl-CoA | cytosol | - | - | -
3HAACOAT120: 3 Hydroxyacyl ACPCoA Transacylase | (R)-3-Hydroxydodecanoyl-[acyl-carrier protein] + CoA <-> Acyl carrier protein + (R)-3-Hydroxydodecanoyl-CoA | cytosol | - | - | -
3HAACOAT140: 3 Hydroxyacyl ACPCoA Transacylase | (R)-3-Hydroxytetradecanoyl-[acyl-carrier protein] + CoA <-> Acyl carrier protein + (R)-3-hydroxytetradecanoyl-coa | cytosol | - | - | -
3HAACOAT60: 3 Hydroxyacyl ACPCoA Transacylase | (R)-3-Hydroxyhexanoyl-[acyl-carrier protein] + CoA <-> Acyl carrier protein + (R)-Hydroxyhexanoyl-CoA | cytosol | - | - | -
3HAACOAT80: 3 Hydroxyacyl ACPCoA Transacylase | (R)-3-Hydroxyoctanoyl-[acyl-carrier protein] + CoA <-> Acyl carrier protein + (R)-Hydroxyoctanoyl-CoA | cytosol | - | - | -
RHACOAR80: 3R  3 Hydroxyacyl CoANADP oxidoreductase | 3-Oxooctanoyl-CoA + H+ + NADPH <-> NADP+ + (R)-Hydroxyoctanoyl-CoA | cytosol | 1.1.1.36 | NQ560_RS07430 | -
RHACOAR60: 3R  3 Hydroxyacyl CoANADP oxidoreductase | 3-Oxohexanoyl-CoA + H+ + NADPH <-> NADP+ + (R)-Hydroxyhexanoyl-CoA | cytosol | 1.1.1.36 | NQ560_RS07430 | -
RHACOAR140: 3R  3 Hydroxyacyl CoANADP oxidoreductase | 3-Oxotetradecanoyl-CoA + H+ + NADPH <-> NADP+ + (R)-3-hydroxytetradecanoyl-coa | cytosol | 1.1.1.36 | NQ560_RS07430 | -
RHACOAR120: R  Hydroxyacyl CoANADP oxidoreductase | 3-Oxododecanoyl-CoA + H+ + NADPH <-> NADP+ + (R)-3-Hydroxydodecanoyl-CoA | cytosol | - | NQ560_RS07430 | -
RHACOAR100: 3R  3 Hydroxyacyl CoANADP oxidoreductase | 3-Oxodecanoyl-CoA + H+ + NADPH <-> NADP+ + (R)-Hydroxydecanoyl-CoA | cytosol | 1.1.1.36 | NQ560_RS07430 | -